One subsystem of AGORA 1.03 Stoquefichus massiliensis AP9, a genome-scale metabolic model of Stoquefichus massiliensis AP9: 6 reactions and 5 genes.

1. Erythrose 4-phosphate dehydrogenase, EC 1.2.1.72
   D-Erythrose 4-phosphate + Water + Nicotinamide adenine dinucleotide ⇌ 4-Phospho-D-erythronate + 2 proton + Nicotinamide adenine dinucleotide - reduced  (cytosol)
   Genes: g.208018.CDS.518

2. O-Phospho-4-hydroxy-L-threonine:2-oxoglutarate aminotransferase, EC 2.6.1.52
   L-glutamate(1-) + 2-Oxo-3-hydroxy-4-phosphobutanoate ⇌ 2-Oxoglutarate + O-Phospho-4-hydroxy-L-threonine  (cytosol)
   Genes: g.208018.CDS.1759

3. 4-Hydroxy-L-threonine synthase, EC 4.2.3, 4.2.3.1
   Water + O-Phospho-4-hydroxy-L-threonine → 4-Hydroxy-L-threonine + hydrogenphosphate  (cytosol)
   Genes: g.208018.CDS.3120

4. Pyridoxamine Kinase, EC 2.7.1.35
   ATP + Pyridoxamine → ADP + proton + Pyridoxamine 5-phosphate  (cytosol)
   Genes: g.208018.CDS.2094 or g.208018.CDS.3412

5. Pyridoxal Kinase, EC 2.7.1.35
   ATP + Pyridoxal → ADP + proton + Pyridoxal 5-phosphate  (cytosol)
   Genes: g.208018.CDS.2094 or g.208018.CDS.3412

6. Pyridoxine Kinase, EC 2.7.1.35
   ATP + Pyridoxine → ADP + proton + Pyridoxine 5-phosphate  (cytosol)
   Genes: g.208018.CDS.2094 or g.208018.CDS.3412

Genes: g.208018.CDS.3120, g.208018.CDS.518, g.208018.CDS.1759, g.208018.CDS.2094, g.208018.CDS.3412

Subsystem: Vitamin B6 metabolism